Methionine Metabolism in an organism or community that the file does not name
Subsystem of iECW_1372 (pascalaldo/bigg_models_data), a genome-scale metabolic model of an organism or community that the file does not name. It holds 14 reactions and 13 genes.
The model file names no subsystems; reactions are grouped by the subsystem or pathway that their identifiers have in BiGG, VMH, KEGG or MetaCyc, so a group may be only a fragment of its pathway.

1. S-adenosylhomocysteine nucleosidase, EC 3.2.2.9
   S-Adenosyl-L-homocysteine + H2O → Adenine + S-Ribosyl-L-homocysteine  (cytosol)
   Genes: ECW_m0156

2. S-ribosylhomocysteine cleavage enzyme, EC 4.4.1.21
   S-Ribosyl-L-homocysteine → 4,5-dihydroxy-2,3-pentanedione + L-Homocysteine  (cytosol)
   Genes: ECW_m2885

3. 4,5-dihydroxy-2,3-pentanedione cyclization (spontaneous)
   4,5-dihydroxy-2,3-pentanedione → (2R,4S)-2-methyl-2,4-dihydroxydihydrofuran-3-one  (cytosol)
   Genes: none (spontaneous)

4. (2R,4S)-2-methyl-2,3,3,4-tetrahydroxytetrahydrofuran synthesis (spontaneous)
   H2O + (2R,4S)-2-methyl-2,4-dihydroxydihydrofuran-3-one → (2R,4S)-2-methyl-2,3,3,4-tetrahydroxytetrahydrofuran  (cytosol)
   Genes: none (spontaneous)

5. 4 5 dihydroxy 2 3 pentanedione cyclization spontaneous
   4,5-dihydroxy-2,3-pentanedione → H2O + 4-hydroxy-5-methyl-3-2H-furanone  (cytosol)
   Genes: none (spontaneous)

6. methionine synthase, EC 2.1.1.13
   5-Methyltetrahydrofolate + L-Homocysteine → H+ + L-Methionine + 5,6,7,8-Tetrahydrofolate  (cytosol)
   Genes: ECW_m4378 or ECW_m4131

7. methionine adenosyltransferase, EC 2.5.1.6
   ATP + H2O + L-Methionine → S-Adenosyl-L-methionine + Phosphate + Diphosphate  (cytosol)
   Genes: ECW_m3200

8. methionine oxidation (spontaneous)
   Hydrogen peroxide + L-Methionine → H2O + L-Methionine Sulfoxide  (cytosol)
   Genes: none (spontaneous)

9. L-methionine-S-oxide reductase, EC 1.8.4.13, 1.8.4.14
   L-Methionine Sulfoxide + Reduced thioredoxin → H2O + L-Methionine + Oxidized thioredoxin  (cytosol)
   Genes: (ECW_m4582 and ECW_m2811) or (ECW_m4582 and ECW_m4079)

10. methionine oxidation 2 (spontaneous)
   Hydrogen peroxide + L-Methionine → H2O + L-methionine-R-sulfoxide  (cytosol)
   Genes: none (spontaneous)

11. L-methionine-R-sulfoxide reductase, EC 1.8.4.14
   L-methionine-R-sulfoxide + Reduced thioredoxin → H2O + L-Methionine + Oxidized thioredoxin  (cytosol)
   Genes: (ECW_m1947 and ECW_m2811) or (ECW_m1947 and ECW_m4079)

12. homoserine O-succinyltransferase, EC 2.3.1.46
   L-Homoserine + Succinyl-CoA → CoA + O-Succinyl-L-homoserine  (cytosol)
   Genes: ECW_m4372

13. O-succinylhomoserine lyase (L-cysteine), EC 2.5.1.48
   L-Cysteine + O-Succinyl-L-homoserine → L-Cystathionine + H+ + Succinate  (cytosol)
   Genes: ECW_m4296

14. cystathionine b-lyase, EC 4.4.1.8
   L-Cystathionine + H2O → L-Homocysteine + Ammonium + Pyruvate  (cytosol)
   Genes: ECW_m1788 or ECW_m3279